One subsystem of Oxford Tomato Core Model (ljs1002/Shameer-et-al-Productivity-potential-of-CAM), a genome-scale metabolic model of an organism or community that the file does not name: 5 reactions and 6 genes.

- 0.2 aATP + NH3 + 1.8 ATP + H2O + CARBON-DIOXIDE -> Pi + CARBAMOYL-P + 2.8 H+ + 0.4 aADP + 1.6 ADP in the plastid. 6.3.4.16-RXN:carbamoyl-phosphate synthetase I, encoded by (SOLYC03G115630.2) or (SOLYC06G075340.2).
- CARBAMOYL-P + L-ORNITHINE <-> H+ + L-CITRULLINE + Pi in the plastid. ORNCARBAMTRANSFER-RXN:Ornithine carbamoyltransferase (EC 2.1.3.3), encoded by (SOLYC04G080610.2) or (SOLYC12G089210.1).
- 0.1 aATP + NH3 + 0.9 ATP + CARBON-DIOXIDE <-> CARBAMOYL-P + 1.9 H+ + 0.2 aADP + 0.8 ADP in the plastid. CARBAMATE-KINASE-RXN_p, no gene assigned.
- 0.35 aATP + 0.65 ATP + L-ASPARTATE + L-CITRULLINE -> 0.65 PPi + L-ARGININO-SUCCINATE + AMP + 0.35 aPPI + H+ in the cytoplasm. ARGSUCCINSYN-RXN:argininosuccinate synthetase (EC 6.3.4.5), encoded by SOLYC05G012270.2.
- L-ARGININO-SUCCINATE -> L-Arginine + Fumarate in the cytoplasm. ARGSUCCINLYA-RXN:Argininosuccinate lyase (EC 4.3.2.1), encoded by SOLYC04G076320.2.

Subsystem: urea cycle